Organism: Mus musculus
Category: Metabolic
Propagated by homology from PW037140

Summary:
A triglyceride (TG, triacylglycerol, TAG, or triacylglyceride) is an ester derived from glycerol and three fatty acids. Triglycerides are the main constituents of body fat in humans and other animals, as well as vegetable fat. They are also present in the blood to enable the bidirectional transference of adipose fat and blood glucose from the liver, and are a major component of human skin oils. (Wikipedia) De novo biosynthesis of triglycerides is also known as the phosphatidic acid pathway, and it is mainly associated with the liver and adipose tissue. All membrane-localized enzymes are coloured dark green in the image. First, dihydroxyacetone phosphate (or glycerone phosphate) from glycolysis is used by the cytosolic enzyme glycerol-3-phosphate dehydrogenase [NAD(+)] to synthesize sn-glycerol 3-phosphate. Second, the mitochondrial outer membrane enzyme glycerol-3-phosphate acyltransferase esterifies an acyl-group to the sn-1 position of sn-glycerol 3-phosphate to form 1-acyl-sn-glycerol 3-phosphate (lysophosphatidic acid or LPA). The next three steps are localized to the endoplasmic reticulum membrane. The enzyme 1-acyl-sn-glycerol-3-phosphate acyltransferase converts LPA into phosphatidic acid (1,2-diacyl-sn-glycerol 3-phosphate) by esterifying an acyl-group to the sn-2 position of the glycerol backbone. Next, magnesium-dependent phosphatidate phosphatase catalyzes the conversion of phosphatidic acid into diacylglycerol. Last, the enzyme diacylglycerol O-acyltransferase synthesizes triacylglycerol from diacylglycerol and a fatty acyl-CoA.

Proteins:
Glycerol-3-phosphate dehydrogenase [NAD(+)], cytoplasmic (Gpd1, P13707); Glycerol-3-phosphate dehydrogenase [NAD(+)], cytoplasmic (Gpd1, Q5DTS5); Glycerol-3-phosphate acyltransferase; 1-acyl-sn-glycerol-3-phosphate acyltransferase

Genes in the diagram:
Gpam, Agpat1, Lpin1, Dgat1

Metabolites:
Coenzyme A; DG(22:0/20:3(8Z,11Z,14Z)/0:0); Dihomo-γ-Linolenoyl-CoA; Dihydroxyacetone phosphate; Docosanoyl-CoA; Glycerol 3-phosphate; Hydrogen Ion; LysoPA(22:0/0:0); NAD; NADH; Oleoyl-CoA; PA(22:0/20:3(8Z,11Z,14Z)); Phosphate; TG(22:0/20:3(8Z,11Z,14Z)/18:1(9Z)); Water

Reactions among these elements:
1. Dihydroxyacetone phosphate + NADH => Glycerol 3-phosphate + NAD; catalyst: Glycerol-3-phosphate dehydrogenase [NAD(+)], cytoplasmic (Gpd1)
2. Docosanoyl-CoA + Glycerol 3-phosphate => Coenzyme A + LysoPA(22:0/0:0); catalyst: Glycerol-3-phosphate acyltransferase (Gpam)
3. LysoPA(22:0/0:0) + Dihomo-γ-Linolenoyl-CoA => Coenzyme A + PA(22:0/20:3(8Z,11Z,14Z)); catalyst: 1-Acyl-sn-glycerol-3-phosphate acyltransferase
4. PA(22:0/20:3(8Z,11Z,14Z)) + Water => DG(22:0/20:3(8Z,11Z,14Z)/0:0) + Phosphate; catalyst: Phosphatidate phosphatase
5. DG(22:0/20:3(8Z,11Z,14Z)/0:0) + Oleoyl-CoA => TG(22:0/20:3(8Z,11Z,14Z)/18:1(9Z)) + Coenzyme A; catalyst: Diacylglycerol O-acyltransferase

Pathway: De Novo Triacylglycerol Biosynthesis TG(22:0/20:3(8Z,11Z,14Z)/18:1(9Z)) (PW143806)